# Cardiolipin Biosynthesis CL(a-13:0/i-12:0/a-15:0/i-17:0)[rac] (SMP0430387)

Organism: Mus musculus
Category: Metabolite Pathway / Metabolic

## Description
Cardiolipin (CL) is an important component of the inner mitochondrial membrane where it constitutes about 20% of the total lipid composition. It is essential for the optimal function of numerous enzymes that are involved in mitochondrial energy metabolism (Wikipedia). Cardiolipin biosynthesis occurs mainly in the mitochondria, but there also exists an alternative synthesis route for CDP-diacylglycerol that takes place in the endoplasmic reticulum. This second route may supplement this pathway. All membrane-localized enzymes are coloured dark green in the image. First, dihydroxyacetone phosphate (or glycerone phosphate) from glycolysis is used by the cytosolic enzyme glycerol-3-phosphate dehydrogenase [NAD(+)] to synthesize sn-glycerol 3-phosphate. Second, the mitochondrial outer membrane enzyme glycerol-3-phosphate acyltransferase esterifies an acyl-group to the sn-1 position of sn-glycerol 3-phosphate to form 1-acyl-sn-glycerol 3-phosphate (lysophosphatidic acid or LPA). Third, the enzyme 1-acyl-sn-glycerol-3-phosphate acyltransferase converts LPA into phosphatidic acid (PA or 1,2-diacyl-sn-glycerol 3-phosphate) by esterifying an acyl-group to the sn-2 position of the glycerol backbone. PA is then transferred to the inner mitochondrial membrane to continue cardiolipin synthesis. Fourth, magnesium-dependent phosphatidate cytidylyltransferase catalyzes the conversion of PA into CDP-diacylglycerol. Fifth, CDP-diacylglycerol--glycerol-3-phosphate 3-phosphatidyltransferase synthesizes phosphatidylglycerophosphate (PGP). Sixth, phosphatidylglycerophosphatase and protein-tyrosine phosphatase dephosphorylates PGP to form phosphatidylglycerol (PG). Last, cardiolipin synthase catalyzes the synthesis of cardiolipin by transferring a phosphatidyl group from a second CDP-diacylglycerol to PG. It requires a divalent metal cation cofactor.

## References
PMID 3027100, PMID 3755721, PMID 3015943, PMID 1721057, PMID 16682971, PMID 16141072